Oxidative phosphorylation - Chlamydia muridarum Nigg3 clone G0.1.1
KEGG pathway cmm00190
Organism: Chlamydia muridarum Nigg3 clone G0.1.1 (Prokaryotes > Bacteria > Chlamydiota > Chlamydia)
Genes are placed on KEGG's reference pathway by orthology. The organism may not use every step.
Only part of this genome's gene assignments is listed here.
Class: Metabolism > Energy metabolism

Reactions:
* Succinate + Quinone => Fumarate + Hydroquinone. Quinone + Succinate <=> Hydroquinone + Fumarate (R02164, EC 1.3.5.1). Catalysed by succinate dehydrogenase flavoprotein subunit: NC80_04445; succinate dehydrogenase iron-sulfur subunit: sdhB (NC80_04440).

Other genes on the map:
* NC80_01405: cytochrome D ubiquinol oxidase subunit I [K00425; EC 7.1.1.7]
* NC80_01410: cytochrome C oxidase assembly protein [K00426; EC 7.1.1.7]
* NC80_00790: inorganic pyrophosphatase [K01507; EC 3.6.1.1]
* NC80_02925: ATP synthase subunit A [K02117; EC 7.1.2.2, 7.2.2.1]
* NC80_02935: ATP synthase subunit E [K02121]
* NC80_02905: ATP synthase subunit K [K02124]
